One subsystem of backUp (SysBioChalmers/LiverCellMetabolismSimulation), a genome-scale metabolic model of Homo sapiens: 7 reactions and 6 genes.

1. HMR_8744
   H2O + thiamin-PP → Pi + thiamin-P  (mitochondrion)

2. HMR_4204, EC 2.7.6.2
   ATP + thiamin → AMP + thiamin-PP  (cytosol)
   Genes: TPK1

3. HMR_4206, EC 2.7.6.2
   ATP + thiamin-PP → ADP + thiamin-PPP  (cytosol)
   Genes: TPK1

4. HMR_4207, EC 3.6.1.28
   H2O + thiamin-PPP → Pi + thiamin-PP  (cytosol)
   Genes: THTPA

5. HMR_4208, EC 3.6.1.15
   H2O + thiamin-PP → Pi + thiamin-P  (cytosol)
   Genes: NTPCR

6. HMR_8748
   H2O + thiamin-P → Pi + thiamin  (cytosol)

7. HMR_8746, EC 1.2.4.1
   pyruvate + thiamin-PP → 2-(alpha-hydroxyethyl)thiamine-diphosphate + CO2  (cytosol)
   Genes: PDHA1 or PDHA2 or PDHB

Genes: TPK1, THTPA, NTPCR, PDHA1, PDHA2, PDHB

Subsystem: Thiamine metabolism